tarmodel3 (hongzhonglu/AlphaGEM): Transport [c, gm]
Organism: an organism or community that the file does not name
6 reactions.

1. H2O transport, cytoplasm-Golgi membrane (r_3662)
   H2O [cytosol] <=> H2O [gm]
   MetaNetX MNXR98641

2. phosphate transport, cytoplasm-Golgi membrane (r_3663)
   phosphate [cytosol] <=> phosphate [gm]
   MetaNetX MNXR102871

3. H+ transport, cytoplasm-Golgi membrane (r_3664)
   H+ [cytosol] <=> H+ [gm]
   MetaNetX MNXR100765

4. carbon dioxide transport, cytoplasm-Golgi membrane (r_3665)
   carbon dioxide [cytosol] <=> carbon dioxide [gm]
   MetaNetX MNXR96810

5. ATP transport, cytoplasm-Golgi membrane (r_3666)
   ATP [cytosol] <=> ATP [gm]
   MetaNetX MNXR96140

6. ADP transport, cytoplasm-Golgi membrane (r_3667)
   ADP [cytosol] <=> ADP [gm]
   MetaNetX MNXR95484